Cardiolipin Biosynthesis CL(i-14:0/i-14:0/20:0/i-20:0) (PW402186)

Organism: Homo sapiens
Category: Metabolic

Description
Cardiolipin (CL) is an important component of the inner mitochondrial membrane where it constitutes about 20% of the total lipid composition. It is essential for the optimal function of numerous enzymes that are involved in mitochondrial energy metabolism (Wikipedia). Cardiolipin biosynthesis occurs mainly in the mitochondria, but there also exists an alternative synthesis route for CDP-diacylglycerol that takes place in the endoplasmic reticulum. This second route may supplement this pathway. All membrane-localized enzymes are coloured dark green in the image. First, dihydroxyacetone phosphate (or glycerone phosphate) from glycolysis is used by the cytosolic enzyme glycerol-3-phosphate dehydrogenase [NAD(+)] to synthesize sn-glycerol 3-phosphate. Second, the mitochondrial outer membrane enzyme glycerol-3-phosphate acyltransferase esterifies an acyl-group to the sn-1 position of sn-glycerol 3-phosphate to form 1-acyl-sn-glycerol 3-phosphate (lysophosphatidic acid or LPA). Third, the enzyme 1-acyl-sn-glycerol-3-phosphate acyltransferase converts LPA into phosphatidic acid (PA or 1,2-diacyl-sn-glycerol 3-phosphate) by esterifying an acyl-group to the sn-2 position of the glycerol backbone. PA is then transferred to the inner mitochondrial membrane to continue cardiolipin synthesis. Fourth, magnesium-dependent phosphatidate cytidylyltransferase catalyzes the conversion of PA into CDP-diacylglycerol. Fifth, CDP-diacylglycerol--glycerol-3-phosphate 3-phosphatidyltransferase synthesizes phosphatidylglycerophosphate (PGP). Sixth, phosphatidylglycerophosphatase and protein-tyrosine phosphatase dephosphorylates PGP to form phosphatidylglycerol (PG). Last, cardiolipin synthase catalyzes the synthesis of cardiolipin by transferring a phosphatidyl group from a second CDP-diacylglycerol to PG. It requires a divalent metal cation cofactor.

Reactions among these elements
1. Dihydroxyacetone phosphate + NADH => Glycerol 3-phosphate + NAD; catalysed by Glycerol-3-phosphate dehydrogenase [NAD(+)], cytoplasmic (GPD1)
2. Isotetradecanoyl-CoA + Glycerol 3-phosphate => Coenzyme A + LysoPA(i-14:0/0:0); catalysed by Glycerol-3-phosphate acyltransferase (GPAM)
3. LysoPA(i-14:0/0:0) + Isotetradecanoyl-CoA => PA(i-14:0/i-14:0) + Coenzyme A; catalysed by 1-Acyl-sn-glycerol-3-phosphate acyltransferase epsilon (AGPAT5)
4. Cytidine triphosphate + PA(i-14:0/i-14:0) => Pyrophosphate + CDP-DG(i-14:0/i-14:0); catalysed by Phosphatidate cytidylyltransferase 2 (CDS2)
5. CDP-DG(i-14:0/i-14:0) + Glycerol 3-phosphate => PGP(i-14:0/i-14:0) + Cytidine monophosphate; catalysed by CDP-diacylglycerol--glycerol-3-phosphate 3-phosphatidyltransferase, mitochondrial (PGS1)

Proteins
Glycerol-3-phosphate dehydrogenase [NAD(+)], cytoplasmic (GPD1, P21695); 1-Acyl-sn-glycerol-3-phosphate acyltransferase epsilon (AGPAT5, Q9NUQ2); Phosphatidate cytidylyltransferase 2 (CDS2, O95674); CDP-diacylglycerol--glycerol-3-phosphate 3-phosphatidyltransferase, mitochondrial (PGS1, Q32NB8); Phosphatidylglycerophosphatase and protein-tyrosine phosphatase 1 (PTPMT1, Q8WUK0); Cardiolipin synthase (CRLS1, Q9UJA2); Glycerol-3-phosphate acyltransferase

Genes in the diagram
GPAM

Metabolites
CDP-DG(i-14:0/i-14:0); Coenzyme A; Cytidine monophosphate; Cytidine triphosphate; Dihydroxyacetone phosphate; Glycerol 3-phosphate; Hydrogen Ion; Isotetradecanoyl-CoA; LysoPA(i-14:0/0:0); NAD; NADH; PA(i-14:0/i-14:0); PG(16:0/16:0); PGP(i-14:0/i-14:0); Phosphate; Pyrophosphate; Water

References
PMID 16678169, PMID 21173190, PMID 22409430, PMID 16460752